pcm.v1 (emilpaulitz/PCM): lipid remodeling, heat shock stress
Organism: Arabidopsis thaliana
16 reactions and 1 gene.

1. heat Inducible Lipase (HIL_h1), EC 3.1.1.-
   H2O, water [chloroplast] + [GL0501] MGDG(18:3(9Z,12Z,15Z)/16:2(7Z,10Z)), prokaryotic [chloroplastMembrane] → H+, proton [chloroplast] + [FA0101] FA 18:3(9Z,12Z,15Z) [chloroplastMembrane] + [GL0401] MGMG(0:0/16:2(7Z,10Z)) [chloroplast]
   Genes: AT2G31690

2. galactosylacylglycerol O-acyltransferase (GGAT_h1), EC 2.3.1.141
   [FA0706] 16:0-acp [Hexadecanoyl-[acyl-carrier-protein]] [chloroplast] + [GL0401] MGMG(0:0/16:2(7Z,10Z)) [chloroplast] → holo-[acyl-carrier-protein] [chloroplast] + [GL0501] MGDG(16:0/16:2(7Z,10Z)) [chloroplastMembrane]

3. galactosylacylglycerol O-acyltransferase (GGAT_h2), EC 2.3.1.141
   [FA0706] 18:0-acp [Stearoyl-(acyl-carrier-protein)] [chloroplast] + [GL0401] MGMG(0:0/16:2(7Z,10Z)) [chloroplast] → holo-[acyl-carrier-protein] [chloroplast] + [GL0501] MGDG(18:0/16:2(7Z,10Z)), prokaryotic [chloroplastMembrane]

4. galactosylacylglycerol O-acyltransferase (GGAT_h3), EC 2.3.1.141
   [FA0706] 18:1(9Z)-acp [Oleoyl-(acyl-carrier-protein)] [chloroplast] + [GL0401] MGMG(0:0/16:2(7Z,10Z)) [chloroplast] → holo-[acyl-carrier-protein] [chloroplast] + [GL0501] MGDG(18:1(9Z)/16:2(7Z,10Z)), prokaryotic [chloroplastMembrane]

5. heat Inducible Lipase (HIL_h2), EC 3.1.1.-
   H2O, water [chloroplast] + [GL0501] MGDG(18:3(9Z,12Z,15Z)/16:3(7Z,10Z,13Z)), prokaryotic [chloroplastMembrane] → H+, proton [chloroplast] + [FA0101] FA 18:3(9Z,12Z,15Z) [chloroplastMembrane] + [GL0401] MGMG(0:0/16:3(7Z,10Z,13Z)) [chloroplast]
   Genes: AT2G31690

6. galactosylacylglycerol O-acyltransferase (GGAT_h4), EC 2.3.1.141
   [FA0706] 16:0-acp [Hexadecanoyl-[acyl-carrier-protein]] [chloroplast] + [GL0401] MGMG(0:0/16:3(7Z,10Z,13Z)) [chloroplast] → holo-[acyl-carrier-protein] [chloroplast] + [GL0501] MGDG(16:0/16:3(7Z,10Z,13Z)) [chloroplastMembrane]

7. galactosylacylglycerol O-acyltransferase (GGAT_h5), EC 2.3.1.141
   [FA0706] 18:0-acp [Stearoyl-(acyl-carrier-protein)] [chloroplast] + [GL0401] MGMG(0:0/16:3(7Z,10Z,13Z)) [chloroplast] → holo-[acyl-carrier-protein] [chloroplast] + [GL0501] MGDG(18:0/16:3(7Z,10Z,13Z)), prokaryotic [chloroplastMembrane]

8. galactosylacylglycerol O-acyltransferase (GGAT_h6), EC 2.3.1.141
   [FA0706] 18:1(9Z)-acp [Oleoyl-(acyl-carrier-protein)] [chloroplast] + [GL0401] MGMG(0:0/16:3(7Z,10Z,13Z)) [chloroplast] → holo-[acyl-carrier-protein] [chloroplast] + [GL0501] MGDG(18:1(9Z)/16:3(7Z,10Z,13Z)), prokaryotic [chloroplastMembrane]

9. heat Inducible Lipase (HIL_h3), EC 3.1.1.-
   H2O, water [chloroplast] + [GL0501] MGDG(18:2(9Z,12Z)_18:3(9Z,12Z,15Z)) [chloroplastMembrane] → H+, proton [chloroplast] + [FA0101] FA 18:3(9Z,12Z,15Z) [chloroplastMembrane] + [GL0401] MGMG(0:0/18:2(9Z,12Z)) [chloroplast]
   Genes: AT2G31690

10. galactosylacylglycerol O-acyltransferase (GGAT_h7), EC 2.3.1.141
   [FA0706] 16:0-acp [Hexadecanoyl-[acyl-carrier-protein]] [chloroplast] + [GL0401] MGMG(0:0/18:2(9Z,12Z)) [chloroplast] → holo-[acyl-carrier-protein] [chloroplast] + [GL0501] MGDG(16:0/18:2(9Z,12Z)), eukaryotic [chloroplastMembrane]

11. galactosylacylglycerol O-acyltransferase (GGAT_h8), EC 2.3.1.141
   [FA0706] 18:0-acp [Stearoyl-(acyl-carrier-protein)] [chloroplast] + [GL0401] MGMG(0:0/18:2(9Z,12Z)) [chloroplast] → holo-[acyl-carrier-protein] [chloroplast] + [GL0501] MGDG(18:0/18:2(9Z,12Z)) [chloroplastMembrane]

12. galactosylacylglycerol O-acyltransferase (GGAT_h9), EC 2.3.1.141
   [FA0706] 18:1(9Z)-acp [Oleoyl-(acyl-carrier-protein)] [chloroplast] + [GL0401] MGMG(0:0/18:2(9Z,12Z)) [chloroplast] → holo-[acyl-carrier-protein] [chloroplast] + [GL0501] MGDG(18:1(9Z)/18:2(9Z,12Z)) [chloroplastMembrane]

13. heat Inducible Lipase (HIL_h4), EC 3.1.1.-
   H2O, water [chloroplast] + [GL0501] MGDG(18:3(9Z,12Z,15Z)/18:3(9Z,12Z,15Z)) [chloroplastMembrane] → H+, proton [chloroplast] + [FA0101] FA 18:3(9Z,12Z,15Z) [chloroplastMembrane] + [GL0401] MGMG(0:0/18:3(9Z,12Z,15Z)) [chloroplast]
   Genes: AT2G31690

14. galactosylacylglycerol O-acyltransferase (GGAT_h10), EC 2.3.1.141
   [FA0706] 16:0-acp [Hexadecanoyl-[acyl-carrier-protein]] [chloroplast] + [GL0401] MGMG(0:0/18:3(9Z,12Z,15Z)) [chloroplast] → holo-[acyl-carrier-protein] [chloroplast] + [GL0501] MGDG(16:0/18:3(9Z,12Z,15Z)), eukaryotic [chloroplastMembrane]

15. galactosylacylglycerol O-acyltransferase (GGAT_h11), EC 2.3.1.141
   [FA0706] 18:0-acp [Stearoyl-(acyl-carrier-protein)] [chloroplast] + [GL0401] MGMG(0:0/18:3(9Z,12Z,15Z)) [chloroplast] → holo-[acyl-carrier-protein] [chloroplast] + [GL0501] MGDG(18:0/18:3(9Z,12Z,15Z)) [chloroplastMembrane]

16. galactosylacylglycerol O-acyltransferase (GGAT_h12), EC 2.3.1.141
   [FA0706] 18:1(9Z)-acp [Oleoyl-(acyl-carrier-protein)] [chloroplast] + [GL0401] MGMG(0:0/18:3(9Z,12Z,15Z)) [chloroplast] → holo-[acyl-carrier-protein] [chloroplast] + [GL0501] MGDG(18:1(9Z)/18:3(9Z,12Z,15Z)) [chloroplastMembrane]